One subsystem of SRR9219823.asm1 (Gibbons-Lab/2021_microbiome_course_data), a genome-scale metabolic model of an organism or community that the file does not name: 8 reactions and 3 genes.
The model file names no subsystems; reactions are grouped by the subsystem or pathway that their identifiers have in BiGG, VMH, KEGG or MetaCyc, so a group may be only a fragment of its pathway.

- Ethanesulfonate + Flavin mononucleotide reduced C17H21N4O9P + O2 -> Acetaldehyde + FMN C17H19N4O9P + H2O + H+ + Sulfite in the cytosol. FMN dependent monooxygenase  ethanesulfonate, encoded by k141_153_4. MetaNetX MNXR99486.
- 3 H2O + Hydrogen sulfide + 3 NADP+ <-> 5 H+ + 3 NADPH + Sulfite in the cytosol. Sulfite reductase  NADPH2 (EC 1.8.1.2), encoded by k141_41_88 or k141_41_89. Rhea 13801, 13802; KEGG R00858; MetaNetX MNXR104650.
- Butanesulfonate + Flavin mononucleotide reduced C17H21N4O9P + O2 -> Butanal + FMN C17H19N4O9P + H2O + H+ + Sulfite in the cytosol. FMN dependent monooxygenase  butanesulfonate, encoded by k141_153_4. MetaNetX MNXR99488.
- Flavin mononucleotide reduced C17H21N4O9P + Hexanesulfonate + O2 -> FMN C17H19N4O9P + H2O + H+ + Hexanal + Sulfite in the cytosol. FMN dependent monooxygenase  hexanesulfonate, encoded by k141_153_4. MetaNetX MNXR99490.
- Flavin mononucleotide reduced C17H21N4O9P + O2 + Taurine -> Aminoacetaldehyde C2H5NO + FMN C17H19N4O9P + H2O + H+ + Sulfite in the cytosol. FMN dependent monooxygenase  taurine, encoded by k141_153_4. MetaNetX MNXR99492.
- Flavin mononucleotide reduced C17H21N4O9P + O2 + Sulfoacetate -> FMN C17H19N4O9P + Glyoxylate + H2O + H+ + Sulfite in the cytosol. FMN dependent monooxygenase  sulfoacetate, encoded by k141_153_4. MetaNetX MNXR99494.
- Flavin mononucleotide reduced C17H21N4O9P + Isethionate + O2 -> FMN C17H19N4O9P + Glycolaldehyde + H2O + H+ + Sulfite in the cytosol. FMN dependent monooxygenase  isethionate, encoded by k141_153_4. MetaNetX MNXR99496.
- Flavin mononucleotide reduced C17H21N4O9P + Methanesulfonate + O2 -> Formaldehyde + FMN C17H19N4O9P + H2O + H+ + Sulfite in the cytosol. FmnRD dependent monooxygenase  methanesulfonate, encoded by k141_153_4. MetaNetX MNXR99497.

Subsystem: Phosphate and sulfur